Path2Models BMID000000142312: Reactions with no subsystem (part 3 of 3)
Organism: Chlamydia trachomatis L2b/CV204
364 reactions and 152 genes.

255. MNXR63885_i, EC 2.4.1.1
   phosphate + alpha-D-glucose <=> alpha-D-glucose 1-phosphate(2-) + alpha-D-glucose  (intracellular)
   Genes: MetaCyc_GJU4_262_MONOMER

256. MNXR61970_i, EC 2.4.1.18
   alpha-D-glucose <=> glycogen  (intracellular)
   Genes: MetaCyc_GJU4_924_MONOMER

257. MNXR37145_i, EC 2.4.1.1
   alpha-maltotetraose + alpha-D-glucose 1-phosphate(2-) <=> glycogen + phosphate  (intracellular)
   Genes: MetaCyc_GJU4_262_MONOMER

258. MNXR61973_i, EC 2.4.1.1
   limit dextrin + alpha-D-glucose 1-phosphate(2-) <=> glycogen + phosphate  (intracellular)
   Genes: MetaCyc_GJU4_262_MONOMER

259. MNXR22483_i, EC 2.4.1.25
   a long-linear glucan + alpha-D-glucose <=> a short glucan  (intracellular)
   Genes: MetaCyc_GJU4_91_MONOMER

260. MNXR62566_i, EC 2.4.1.25
   linear maltodextrin + alpha-D-glucose <=> linear maltodextrin + beta-maltose  (intracellular)
   Genes: MetaCyc_GJU4_91_MONOMER

261. 1,4-alpha-D-Glucan:orthophosphate alpha-D-glucosyltransferase, EC 2.4.1.1
   linear maltodextrin + phosphate <=> linear maltodextrin + alpha-D-glucose 1-phosphate(2-)  (intracellular)
   Genes: MetaCyc_GJU4_262_MONOMER

262. MNXR37560_i, EC 2.4.1.1
   a linear malto-oligosaccharide + phosphate <=> a linear malto-oligosaccharide + alpha-D-glucose 1-phosphate(2-)  (intracellular)
   Genes: MetaCyc_GJU4_262_MONOMER

263. MNXR39737_i, EC 2.4.1.1
   alpha-maltotriose + alpha-D-glucose 1-phosphate(2-) <=> alpha-maltotetraose + phosphate  (intracellular)
   Genes: MetaCyc_GJU4_262_MONOMER

264. MNXR39730_i, EC 2.4.1.25
   beta-D-glucose + alpha-maltotetraose <=> alpha-maltotriose + beta-maltose  (intracellular)
   Genes: MetaCyc_GJU4_91_MONOMER

265. MNXR39733_i
   beta-D-glucose + alpha-maltoheptaose <=> alpha-maltohexaose + beta-maltose  (intracellular)
   Genes: MetaCyc_GJU4_91_MONOMER

266. MNXR39720_i, EC 3.2.1.20
   H2O + alpha-maltotriose <=> beta-maltose + alpha-D-glucose  (intracellular)

267. MNXR61972_i, EC 2.4.1.21
   ADP + alpha-D-glucose <=> ADP-D-glucose + alpha-D-glucose  (intracellular)
   Genes: MetaCyc_GJU4_848_MONOMER

268. MNXR62592_i, EC 2.4.1.25
   alpha-maltotriose + glucan <=> D-glucopyranose + glucan  (intracellular)
   Genes: MetaCyc_GJU4_91_MONOMER

269. MNXR63884_i, EC 3.2.1.33
   H2O + limit dextrin <=> alpha-maltotetraose + a debranched limit dextrin  (intracellular)
   Genes: MetaCyc_GJU4_45_MONOMER

270. MNXR37839_i, EC 2.4.1.1
   alpha-D-glucose 1-phosphate(2-) <=> a debranched limit dextrin + phosphate  (intracellular)
   Genes: MetaCyc_GJU4_262_MONOMER

271. MNXR19762_i, EC 3.2.1.33
   beta-D-glucose + a debranched limit dextrin <=> a limit dextrin with short branches + H2O  (intracellular)

272. MNXR63669_i, EC 2.4.1.25
   limit dextrin <=> a limit dextrin with short branches  (intracellular)
   Genes: MetaCyc_GJU4_91_MONOMER

273. MNXR37629_i, EC 2.4.1.1
   a long-linear glucan + phosphate <=> a long-linear glucan + alpha-D-glucose 1-phosphate(2-)  (intracellular)
   Genes: MetaCyc_GJU4_262_MONOMER

274. MNXR24255_i
   beta-D-ribose <=> aldehydo-D-ribose  (intracellular)

275. MNXR5507_i, EC 3.2.2.-
   H2O + cytidine <=> aldehydo-D-ribose + cytosine  (intracellular)

276. MNXR6175_i, EC 3.2.2.3
   H2O + uridine <=> uracil + aldehydo-D-ribose  (intracellular)

277. MNXR24137_i, EC 3.2.2.27
   uracil + an AP(apurinic or apyrimidinic) site created by glycosylic bond cleavage <=> a DNA with uracil  (intracellular)
   Genes: MetaCyc_GJU4_640_MONOMER

278. MNXR61623_i, EC 2.8.3.9
   acetoacetate + butanoyl-CoA <=> butyrate + acetoacetyl-CoA  (intracellular)

279. MNXR24016_i
   a ThiI sulfur-carrier protein + AMP + a thiocarboxy-adenylated-[ThiS-Protein] <=> a [ThiI sulfur-carrier protein]-S-sulfanylcysteine + a carboxy-adenylated-[ThiS sulfur-carrier protein]  (intracellular)

280. MNXR49832_i, EC 2.8.1.7
   L-cysteine zwitterion + a [ThiI sulfur-carrier protein]-L-cysteine <=> a [ThiI sulfur-carrier protein]-S-sulfanylcysteine + L-alanine zwitterion  (intracellular)
   Genes: MetaCyc_GJU4_272_MONOMER or MetaCyc_GJU4_727_MONOMER or MetaCyc_GJU4_762_MONOMER

281. MNXR24160_i, EC 2.8.1.7
   L-cysteine zwitterion + an L-cysteine desulfurase <=> L-alanine zwitterion + an [L-cysteine desulfurase]-S-sulfanyl-L-cysteine  (intracellular)
   Genes: MetaCyc_GJU4_272_MONOMER or MetaCyc_GJU4_727_MONOMER or MetaCyc_GJU4_762_MONOMER

282. MNXR49618_i
   an L-cysteine desulfurase + S-sulfanyl-[acceptor] <=> an [L-cysteine desulfurase]-S-sulfanyl-L-cysteine + a sulfur acceptor  (intracellular)
   Genes: MetaCyc_GJU4_272_MONOMER or MetaCyc_GJU4_727_MONOMER or MetaCyc_GJU4_762_MONOMER

283. MNXR22265_i
   AMP + an L-cysteine desulfurase + a thiocarboxy-adenylated-[ThiS-Protein] <=> an [L-cysteine desulfurase]-S-sulfanyl-L-cysteine + a carboxy-adenylated-[ThiS sulfur-carrier protein]  (intracellular)

284. MNXR62633_i, EC 2.8.1.7
   H(+) + L-cysteine zwitterion + a sulfur acceptor <=> L-alanine zwitterion + S-sulfanyl-[acceptor]  (intracellular)
   Genes: MetaCyc_GJU4_272_MONOMER or MetaCyc_GJU4_727_MONOMER or MetaCyc_GJU4_762_MONOMER

285. MNXR48354_i, EC 5.4.99.12
   a tRNA pseudouridine38-40 <=> a tRNA uridine38-40  (intracellular)
   Genes: MetaCyc_GJU4_98_MONOMER or MetaCyc_GJU4_110_MONOMER or MetaCyc_GJU4_491_MONOMER

286. MNXR24324_i, EC 3.1.13.1
   AMP + RNase II substrate with no poly-A tail <=> RNase II poly-A substrate mRNA  (intracellular)
   Genes: MetaCyc_GJU4_366_MONOMER or MetaCyc_GJU4_419_MONOMER

287. Formyl-L-methionyl peptide amidohydrolase, EC 3.5.1.88
   H2O + formyl-L-methionyl peptide <=> H(+) + formate + methionyl peptide  (intracellular)
   Genes: MetaCyc_GJU4_373_MONOMER

288. GTP 7,8-8,9-dihydrolase, EC 3.5.4.16
   H2O + GTP <=> H(+) + formate + 7,8-dihydroneopterin 3'-triphosphate(4-)  (intracellular)
   Genes: MetaCyc_GJU4_646_MONOMER

289. MNXR61809_i, EC 3.4.24.57
   H2O + a O-sialoglycoprotein <=> a peptide  (intracellular)
   Genes: MetaCyc_GJU4_206_MONOMER or MetaCyc_GJU4_363_MONOMER

290. MNXR61744_i, EC 3.4.11.18
   H2O + a protein with N-terminal methionine <=> L-methionine zwitterion + a peptide  (intracellular)
   Genes: MetaCyc_GJU4_907_MONOMER

291. MNXR61742_i, EC 3.4.11.15, 3.4.11.20, 3.4.11.21, 3.4.11.3, 3.4.11.6, 3.4.18.1, 3.4.21.-, 3.4.21.1, 3.4.21.10, 3.4.21.100, 3.4.21.102, 3.4.21.103, 3.4.21.106, 3.4.21.107, 3.4.21.108, 3.4.21.109, 3.4.21.112, 3.4.21.117, 3.4.21.118, 3.4.21.12, 3.4.21.19, 3.4.21.2, 3.4.21.20, 3.4.21.25, 3.4.21.26, 3.4.21.3, 3.4.21.34, 3.4.21.35, 3.4.21.36, 3.4.21.37, 3.4.21.39, 3.4.21.4, 3.4.21.48, 3.4.21.49, 3.4.21.50, 3.4.21.53, 3.4.21.57, 3.4.21.59, 3.4.21.61, 3.4.21.62, 3.4.21.63, 3.4.21.64, 3.4.21.65, 3.4.21.66, 3.4.21.67, 3.4.21.70, 3.4.21.71, 3.4.21.76, 3.4.21.78, 3.4.21.79, 3.4.21.80, 3.4.21.81, 3.4.21.82, 3.4.21.90, 3.4.21.91, 3.4.21.92, 3.4.21.93, 3.4.21.94, 3.4.21.96, 3.4.21.97, 3.4.21.99, 3.4.22.1, 3.4.22.10, 3.4.22.15, 3.4.22.16, 3.4.22.2, 3.4.22.25, 3.4.22.27, 3.4.22.3, 3.4.22.30, 3.4.22.31, 3.4.22.32, 3.4.22.33, 3.4.22.34, 3.4.22.35, 3.4.22.37, 3.4.22.38, 3.4.22.39, 3.4.22.41, 3.4.22.42, 3.4.22.43, 3.4.22.44, 3.4.22.46, 3.4.22.47, 3.4.22.48, 3.4.22.50, 3.4.22.51, 3.4.22.52, 3.4.22.6, 3.4.22.67, 3.4.22.7, 3.4.22.8, 3.4.23.1, 3.4.23.12, 3.4.23.16, 3.4.23.18, 3.4.23.19, 3.4.23.2, 3.4.23.20, 3.4.23.21, 3.4.23.22, 3.4.23.23, 3.4.23.24, 3.4.23.25, 3.4.23.26, 3.4.23.28, 3.4.23.29, 3.4.23.3, 3.4.23.30, 3.4.23.31, 3.4.23.32, 3.4.23.34, 3.4.23.40, 3.4.23.41, 3.4.23.42, 3.4.23.44, 3.4.23.47, 3.4.23.49, 3.4.23.5, 3.4.24.1, 3.4.24.11, 3.4.24.12, 3.4.24.15, 3.4.24.17, 3.4.24.18, 3.4.24.20, 3.4.24.21, 3.4.24.22, 3.4.24.23, 3.4.24.24, 3.4.24.25, 3.4.24.26, 3.4.24.27, 3.4.24.28, 3.4.24.29, 3.4.24.30, 3.4.24.31, 3.4.24.33, 3.4.24.34, 3.4.24.35, 3.4.24.36, 3.4.24.37, 3.4.24.38, 3.4.24.39, 3.4.24.40, 3.4.24.41, 3.4.24.42, 3.4.24.43, 3.4.24.44, 3.4.24.45, 3.4.24.46, 3.4.24.47, 3.4.24.48, 3.4.24.49, 3.4.24.50, 3.4.24.51, 3.4.24.52, 3.4.24.53, 3.4.24.54, 3.4.24.6, 3.4.24.60, 3.4.24.61, 3.4.24.62, 3.4.24.63, 3.4.24.65, 3.4.24.66, 3.4.24.67, 3.4.24.69, 3.4.24.72, 3.4.24.73, 3.4.24.74, 3.4.24.78, 3.4.24.81, 3.4.24.83, 3.4.24.85, 3.4.25.1, 5.3.4.1
   protein polypeptide chain <=> a peptide  (intracellular)
   Genes: MetaCyc_GJU4_76_MONOMER or MetaCyc_GJU4_300_MONOMER or MetaCyc_GJU4_746_MONOMER or MetaCyc_GJU4_857_MONOMER or MetaCyc_GJU4_876_MONOMER or MetaCyc_GJU4_364_MONOMER or MetaCyc_GJU4_829_MONOMER

292. MNXR61741_i, EC 3.4.11.-, 3.4.11.13, 3.4.11.22, 3.4.11.23
   H2O + protein polypeptide chain <=> an L-amino acid + a peptide  (intracellular)
   Genes: MetaCyc_GJU4_48_MONOMER

293. MNXR36926_i, EC 3.4.13.9
   L-proline + an L-amino acid <=> a dipeptide with proline at carboxy terminal + H2O  (intracellular)
   Genes: MetaCyc_GJU4_605_MONOMER

294. MNXR61739_i, EC 3.4.11.1, 3.4.11.14, 3.4.11.16, 3.4.11.9, 3.4.16.5, 3.4.17.1, 3.4.17.18, 3.4.17.19
   H2O + a peptide <=> an L-amino acid + a peptide  (intracellular)
   Genes: MetaCyc_GJU4_48_MONOMER

295. MNXR61786_i, EC 3.4.21.89
   H2O + a peptide with a leader sequence <=> a leader sequence + a peptide  (intracellular)
   Genes: MetaCyc_GJU4_21_MONOMER

296. MNXR61807_i, EC 3.4.24.-, 3.4.24.55, 3.4.24.76, 3.4.24.77
   H2O + protein polypeptide chain <=> a peptide  (intracellular)
   Genes: MetaCyc_GJU4_76_MONOMER or MetaCyc_GJU4_857_MONOMER

297. MNXR61783_i, EC 3.4.21.83, 3.4.24.16, 3.4.24.70
   oligopeptide <=> a peptide  (intracellular)
   Genes: MetaCyc_GJU4_76_MONOMER or MetaCyc_GJU4_857_MONOMER

298. MNXR61806_i, EC 3.4.24.32, 3.5.1.28
   H2O + peptidoglycan <=> N-acetylmuramate + a peptide  (intracellular)
   Genes: MetaCyc_GJU4_282_MONOMER

299. MNXR24228_i, EC 3.5.1.28
   GlcNAc-1,6-anhMurNAc-L-Ala-γ-D-Glu-DAP-D-Ala + H2O <=> N-acetyl-β-D-glucosamine(anhydrous)-N-acetylmuramate + L-alanyl-gamma-D-glutamyl-meso-diaminopimelate-D-alanine  (intracellular)
   Genes: MetaCyc_GJU4_282_MONOMER

300. MNXR24194_i, EC 5.99.1.-
   a DNA segment <=> a DNA segment in reverse orientation  (intracellular)
   Genes: MetaCyc_GJU4_685_MONOMER or MetaCyc_GJU4_922_MONOMER

301. MNXR21182_i
   4 H2O + 2 a peptidoglycan dimer (mycobacteria) <=> H(+) + a peptidoglycan with D,D cross-links (mycobacteria) + 4 D-alanine zwitterion + ω, mono-trans,octa-cis-decaprenyl diphosphate  (intracellular)

302. MNXR21372_i, EC 2.4.1.-
   H(+) + ω, mono-trans,octa-cis-decaprenyl diphosphate + a peptidoglycan dimer (mycobacteria) <=> 2 N-acetylglucosamine--N-acetylmuramyl-(pentapeptide) pyrophosphoryl-decaprenol  (intracellular)

303. MNXR62270_i, EC 2.4.1.227
   H(+) + N-acetylglucosamine--N-acetylmuramyl-(pentapeptide) pyrophosphoryl-decaprenol + UDP <=> N-acetylmuramoyl-pentapeptide-diphospho-decaprenol + UDP-N-acetyl-alpha-D-glucosamine(2-)  (intracellular)
   Genes: MetaCyc_GJU4_810_MONOMER

304. MNXR62269_i, EC 2.7.8.-
   UDP-N-acetylmuramoyl-L-alanyl-D-glutamyl-6-carboxy-L-lysyl-D-alanyl-D-alanine + trans,octacis-decaprenyl phosphate <=> N-acetylmuramoyl-pentapeptide-diphospho-decaprenol + UMP(2-)  (intracellular)
   Genes: MetaCyc_GJU4_806_MONOMER

305. RXN-14025
   UMP(2-) + H2O <=> uridine + phosphate  (intracellular)
   Genes: MetaCyc_GJU4_229_MONOMER

306. MNXR37391_i, EC 2.7.8.13
   ditrans,octacis-undecaprenyl phosphate + UDP-N-acetylmuramoyl-L-alanyl-γ-D-glutamyl-L-lysyl-D-alanine <=> N-acetylmuramoyl-L-alanyl-γ-D-glutamyl-L-lysyl- D-alanyl-diphosphoundecaprenol + UMP(2-)  (intracellular)
   Genes: MetaCyc_GJU4_806_MONOMER

307. MNXR36198_i, EC 2.7.8.13
   UDP-N-acetylmuramoyl-L-alanyl-gamma-D-glutamyl-L-lysyl-D-alanyl-D-alanine(3-) + ditrans,octacis-undecaprenyl phosphate <=> undecaprenyldiphosphonato-N-acetylmuramoyl-L-alanyl-D-gamma-glutamyl-L-lysyl-D-alanyl-D-alanine + UMP(2-)  (intracellular)
   Genes: MetaCyc_GJU4_806_MONOMER

308. MNXR14429_i, EC 3.1.3.2, 3.6.1.29, 3.6.1.5
   H(+) + 2 H(+) + UMP(2-) + 2 phosphate <=> UTP (3-) + 2 H2O  (intracellular)

309. MNXR21181_i
   4 H2O + 2 a peptidoglycan dimer (mycobacteria) <=> H(+) + a peptidoglycan with L,D cross-links (mycobacteria) + 4 D-alanine zwitterion + ω, mono-trans,octa-cis-decaprenyl diphosphate  (intracellular)

310. UDP-N-acetylmuramoyl-L-alanyl-D-glutamyl-6-carboxy-L-lysyl-D-alanyl-D-alanine carboxypeptidase, EC 3.4.17.8
   D-alanine zwitterion + UDP-N-acetylmuramoyl-L-alanyl-D-glutamyl-meso-2,6-diaminoheptanedioate-D-alanine(4-) <=> UDP-N-acetylmuramoyl-L-alanyl-D-glutamyl-6-carboxy-L-lysyl-D-alanyl-D-alanine + H2O  (intracellular)
   Genes: MetaCyc_GJU4_582_MONOMER

311. MNXR62278_i, EC 3.4.16.4
   H(+) + a peptidoglycan with D,D cross-link (S. aureus) + 4 D-alanine zwitterion + Undecaprenyl diphosphate <=> 2 a peptidoglycan dimer (S. aureus) + 3 H2O  (intracellular)
   Genes: MetaCyc_GJU4_582_MONOMER

312. MNXR62348_i, EC 3.4.16.4
   a peptidoglycan dimer (meso-diaminopimelate containing) + 2 H2O <=> a peptidoglycan with D,D cross-links (meso-diaminopimelate containing) + 2 D-alanine zwitterion + Undecaprenyl diphosphate  (intracellular)
   Genes: MetaCyc_GJU4_582_MONOMER

313. MNXR62358_i, EC 3.4.16.4
   H(+) + a peptidoglycan with D,D cross-link (E. faecium) + 4 D-alanine zwitterion + Undecaprenyl diphosphate <=> 2 a peptidoglycan dimer (E. faeciums) + 3 H2O  (intracellular)
   Genes: MetaCyc_GJU4_582_MONOMER

314. MNXR19851_i, EC 3.4.16.4
   D-alanine zwitterion + a N-acetylglucosamine--N-acetylmuramyl-(tetrapeptide) pyrophosphoryl-undecaprenol <=> a lipid II + H2O  (intracellular)
   Genes: MetaCyc_GJU4_582_MONOMER

315. MNXR35070_i, EC 3.4.17.14
   D-alanine zwitterion + UDP-N-acetylmuramoyl-L-alanyl-γ-D-glutamyl-L-lysyl-D-alanine <=> UDP-N-acetylmuramoyl-L-alanyl-gamma-D-glutamyl-L-lysyl-D-alanyl-D-alanine(3-) + H2O  (intracellular)
   Genes: MetaCyc_GJU4_582_MONOMER

316. MNXR26369_i, EC 6.3.2.10
   H(+) + UDP-N-acetylmuramoyl-L-alanyl-gamma-D-glutamyl-L-lysyl-D-alanyl-D-alanine(3-) + ADP + phosphate <=> ATP + D-alanyl-D-alanine + UDP-N-acetylmuramoyl-L-alanyl-D-gamma-glutamyl-L-lysine(3-)  (intracellular)
   Genes: MetaCyc_GJU4_805_MONOMER

317. MNXR61525_i, EC 2.4.1.129
   undecaprenyldiphosphonato-N-acetyl-(N-acetylglucosaminyl)muramoyl-L-alanyl-gamma-D-glutamyl-L-lysyl-D-alanyl-D-alanine + peptidoglycan <=> peptidoglycan + Undecaprenyl diphosphate  (intracellular)

318. MNXR61699_i, EC 3.2.1.17
   H2O + peptidoglycan <=> N-acetyl-D-glucosamine + a peptidoglycan with cleaved N-acetyl-glucosamine  (intracellular)
   Genes: MetaCyc_GJU4_808_MONOMER

319. MNXR63920_i, EC 2.4.1.129
   H(+) + a peptidoglycan dimer (meso-diaminopimelate containing) + Undecaprenyl diphosphate <=> 2 N-acetylmuramoyl-L-alanyl-D-glutamyl-meso-2,6-diaminopimelyl-D-alanyl-D-alanine-diphosphoundecaprenyl-N-acetylglucosamine  (intracellular)
   Genes: MetaCyc_GJU4_284_MONOMER

320. RXN-14026
   CMP + H2O <=> cytidine + phosphate  (intracellular)
   Genes: MetaCyc_GJU4_229_MONOMER

321. MNXR19655_i, EC 3.1.22.4
   DNA combined with exogenous DNA to form a recombinational junction <=> resolution of recombinational junction formation of two intact strands  (intracellular)
   Genes: MetaCyc_GJU4_193_MONOMER

322. MNXR61689_i, EC 3.2.1.14
   H2O + chitin <=> chitodextrin  (intracellular)
   Genes: MetaCyc_GJU4_131_MONOMER

323. MNXR62644_i, EC 3.2.1.14
   H2O + chitodextrin <=> beta-D-GlcpNAc-(1->4)-beta-D-GlcpNAc-(1->4)-beta-D-GlcpNAc  (intracellular)
   Genes: MetaCyc_GJU4_131_MONOMER

324. MNXR62643_i, EC 3.2.1.14
   H2O + chitodextrin <=> N,N'-diacetylchitobiose  (intracellular)
   Genes: MetaCyc_GJU4_131_MONOMER

325. MNXR37580_i, EC 3.2.1.-
   H2O + chitin <=> N,N'-diacetylchitobiose  (intracellular)
   Genes: MetaCyc_GJU4_131_MONOMER

326. MNXR62606_i, EC 3.1.1.29
   H2O + Asn-tRNA(Asn) <=> 2 H(+) + L-asparagine zwitterion + tRNA(Asn)  (intracellular)
   Genes: MetaCyc_GJU4_851_MONOMER

327. MNXR61873_i, EC 3.1.1.29
   H2O + N-substituted aminoacyl-tRNA <=> an N-substituted amino acid + polynucleotide  (intracellular)
   Genes: MetaCyc_GJU4_851_MONOMER

328. MNXR63873_i, EC 2.7.7.-
   single-stranded DNA <=> a short RNA Segment  (intracellular)
   Genes: MetaCyc_GJU4_843_MONOMER

329. MNXR20038_i, EC 5.3.4.1
   a protein with correct disulfide bonds <=> a protein with incorrect disulfide bonds  (intracellular)
   Genes: MetaCyc_GJU4_829_MONOMER

330. Adenosine 3',5'-bisphosphate 3'-phosphohydrolase, EC 3.1.3.7
   H2O + adenosine 3',5'-bisphosphate <=> AMP + phosphate  (intracellular)
   Genes: MetaCyc_GJU4_823_MONOMER

331. MNXR2316_i, EC 6.3.3.2
   (6R)-5,10-methenyltetrahydrofolate + ADP + phosphate <=> (6S)-5-formyltetrahydrofolate(2-) + ATP  (intracellular)

332. MNXR20037_i, EC 5.3.3.14
   a cis-Δ3-decenoyl-[acp] <=> a trans-Δ2-decenoyl-[acp]  (intracellular)

333. MNXR9199_i, EC 5.4.99.22
   a pseudouridine2605 in 23S rRNA <=> a 23S rRNA uridine2605  (intracellular)
   Genes: MetaCyc_GJU4_695_MONOMER or MetaCyc_GJU4_764_MONOMER

334. MNXR9881_i, EC 3.6.1.5
   2 H2O + CTP(3-) <=> H(+) + 2 H(+) + CMP + 2 phosphate  (intracellular)

335. MNXR63871_i
   ADP + single-stranded DNA + phosphate <=> a supercoiled duplex DNA + ATP  (intracellular)
   Genes: MetaCyc_GJU4_528_MONOMER or MetaCyc_GJU4_586_MONOMER or MetaCyc_GJU4_749_MONOMER

336. MNXR20028_i, EC 4.2.99.18
   a 3'-terminal unsaturated sugar + a 5'-phosphopolynucleotide <=> a DNA containing abasic site  (intracellular)
   Genes: MetaCyc_GJU4_737_MONOMER

337. MNXR61838_i, EC 5.99.1.3
   ATP + double-stranded DNA <=> a negatively supercoiled DNA + ADP + phosphate  (intracellular)
   Genes: MetaCyc_GJU4_198_MONOMER or MetaCyc_GJU4_199_MONOMER or MetaCyc_GJU4_697_MONOMER or MetaCyc_GJU4_698_MONOMER

338. MNXR20040_i, EC 5.99.1.2
   a negatively supercoiled DNA <=> a relaxed DNA  (intracellular)
   Genes: MetaCyc_GJU4_678_MONOMER

339. MNXR9193_i, EC 5.4.99.28
   a tRNA pseudouridine32 <=> a tRNA uridine32  (intracellular)
   Genes: MetaCyc_GJU4_695_MONOMER

340. MNXR9197_i, EC 5.4.99.20
   a 23S rRNA pseudouridine2457 <=> a 23S rRNA uridine2457  (intracellular)
   Genes: MetaCyc_GJU4_695_MONOMER

341. MNXR21745_i, EC 5.4.99.24
   a 23S rRNA pseudouridine955/2504/2580 <=> a 23S rRNA uridine955/2504/2580  (intracellular)
   Genes: MetaCyc_GJU4_695_MONOMER

342. MNXR9198_i, EC 5.4.99.21
   a 23S rRNA pseudouridine2604 <=> a uridine2604 in 23S rRNA  (intracellular)
   Genes: MetaCyc_GJU4_695_MONOMER

343. MNXR21744_i, EC 5.4.99.23
   a 23S rRNA pseudouridine1911/1915/1917 <=> a 23S rRNA uridine1911/1915/1917  (intracellular)
   Genes: MetaCyc_GJU4_695_MONOMER

344. MNXR63859_i, EC 3.1.11.5
   double-stranded DNA <=> a 5'-phosphooligonucleotide  (intracellular)
   Genes: MetaCyc_GJU4_34_MONOMER or MetaCyc_GJU4_674_MONOMER or MetaCyc_GJU4_675_MONOMER or MetaCyc_GJU4_687_MONOMER

345. MNXR19648_i, EC 3.1.21.2
   an AP(apurinic or apyrimidinic) site created by glycosylic bond cleavage <=> AP site removed from DNA  (intracellular)
   Genes: MetaCyc_GJU4_658_MONOMER

346. MNXR62226_i, EC 4.1.2.25
   glycolaldehyde + 2-amino-6-(hydroxymethyl)-7,8-dihydropteridin-4-ol <=> 7,8-dihydromonapterin  (intracellular)
   Genes: MetaCyc_GJU4_647_MONOMER

347. MNXR20621_i, EC 1.11.1.7
   2 H2O + 2 a phenoxyl radical of a phenolic donor <=> a phenolic donor + hydrogen peroxide  (intracellular)
   Genes: MetaCyc_GJU4_634_MONOMER

348. MNXR49336_i, EC 5.2.1.8
   peptidylproline (ω = 180) <=> peptidylproline (ω = 0)  (intracellular)
   Genes: MetaCyc_GJU4_572_MONOMER

349. MNXR62026_i, EC 2.1.2.9
   (6S)-5,6,7,8-tetrahydrofolate + N-formylmethionyl-tRNA(fMet) <=> 10-formyltetrahydrofolate(2-) + L-methionyl-tRNA(fMet)  (intracellular)
   Genes: MetaCyc_GJU4_561_MONOMER

350. MNXR63856_i
   sn-glycerol 1-phosphate(2-) + a diacylglycerol prolipoprotein <=> a prolipoprotein + sn-glycerol 3-phosphate(2-)  (intracellular)
   Genes: MetaCyc_GJU4_266_MONOMER

351. RXN-13805
   hexadecanedioyl-CoA: C37H60N7O19P3S + sn-glycerol 3-phosphate(2-) <=> CoA + 1-C16:0-DCA-2-LPA: C19H35O9P  (intracellular)
   Genes: MetaCyc_GJU4_858_MONOMER

352. 2'-Deoxyribonucleoside diphosphate:oxidized-thioredoxin 2'-oxidoreductase, EC 1.17.4.1
   thioredoxin + ribonucleoside diphosphate <=> thioredoxin disulfide + H2O + 2'-deoxyribonucleoside diphosphate  (intracellular)
   Genes: MetaCyc_GJU4_880_MONOMER or MetaCyc_GJU4_881_MONOMER

353. MNXR64198_i
   thioredoxin <=> thioredoxin disulfide + 2 e(-)  (intracellular)

354. MNXR63926_i, EC 1.11.1.15
   thioredoxin + alkyl hydroperoxide <=> thioredoxin disulfide + H2O + a primary alcohol  (intracellular)
   Genes: MetaCyc_GJU4_634_MONOMER

355. MNXR61450_i, EC 1.11.1.15
   [protein]-disulfide + H2O + a primary alcohol <=> alkyl hydroperoxide + 2 peptidyl-cysteine  (intracellular)
   Genes: MetaCyc_GJU4_634_MONOMER

356. MNXR5040_i, EC 1.11.1.16
   thioredoxin + hydrogen peroxide <=> thioredoxin disulfide + 2 H2O  (intracellular)
   Genes: MetaCyc_GJU4_634_MONOMER

357. MNXR20822_i, EC 2.3.1.-
   a (R)-3-hydroxycerotoyl-[acp] <=> a trans-hexacos-2-enoyl-[acp] + H2O  (intracellular)

358. MNXR24544_i, EC 2.3.1.-
   a (R)-3-hydroxylignoceroyl-[acp] <=> a trans-tetracos-2-enoyl-[acp] + H2O  (intracellular)

359. MNXR24494_i, EC 2.3.1.-
   a (R)-3-hydroxyarachidoyl-[acp] <=> a trans-eicos-2-enoyl-[acp] + H2O  (intracellular)

360. BIOMASS_REACTION
   glycine + L-tyrosine zwitterion + L-aspartate(1-) + L-lysinium(1+) + L-threonine zwitterion + L-isoleucine zwitterion + L-leucine zwitterion + L-valine zwitterion + L-argininium(1+) + L-asparagine zwitterion + glutamate(1-) + L-glutamine zwitterion + L-proline + L-histidine zwitterion + L-alanine zwitterion + L-serine + L-cysteine zwitterion + L-methionine zwitterion + L-phenylalanine + L-tryptophan zwitterion + AMP + GMP(3-) + CMP + UMP(2-) + dAMP + dGMP(2-) + dCMP(2-) + dTMP + glycogen + ATP => ADP + phosphate + biomass  (biomass)

361. MNXR19827_i, EC 3.4.11.-, 3.4.11.2, 3.4.21.-
   polypeptide <=> 2 polypeptide  (intracellular)
   Genes: MetaCyc_GJU4_876_MONOMER

362. MNXR63367_i, EC 2.4.1.11
   a glucosylated glycogenin + UDP <=> a glucosylated glycogenin + UDP-D-glucose(2-)  (intracellular)
   Genes: MetaCyc_GJU4_848_MONOMER

363. Phosphoprotein phosphohydrolase, EC 3.1.3.16
   H2O + a phosphoprotein <=> protein polypeptide chain + phosphate  (intracellular)
   Genes: MetaCyc_GJU4_273_MONOMER

364. ATP:protein phosphotransferase, EC 2.7.1.13, 2.7.11.1, 2.7.11.10, 2.7.11.11, 2.7.11.12, 2.7.11.13, 2.7.11.17, 2.7.11.21, 2.7.11.22, 2.7.11.24, 2.7.11.25, 2.7.11.30, 2.7.11.8, 2.7.11.9, 2.7.12.1, 2.7.12.2
   ATP + protein polypeptide chain <=> a phosphoprotein + ADP  (intracellular)
   Genes: MetaCyc_GJU4_150_MONOMER or MetaCyc_GJU4_315_MONOMER or MetaCyc_GJU4_710_MONOMER